glycogen degradation II in an organism or community that the file does not name
Subsystem of CAG-269_sp944387495 (ParkinsonLab/Chicken_microbiome), a genome-scale metabolic model of an organism or community that the file does not name. It holds 9 reactions and 2 genes.

- Glucose-1-phosphate ⇌ D-glucose-6-phosphate in the cytosol. alpha-D-Glucose 1-phosphate 1,6-phosphomutase (EC 5.4.2.2, 2.7.5.1), encoded by k141_226_7813_9384.
- Ribose 1-phosphate ⇌ ribose-5-phosphate in the cytosol. D-Ribose 1,5-phosphomutase (EC 5.4.2.2, 2.7.5.1), encoded by k141_226_7813_9384.
- alpha-D-Hexose 1-phosphate ⇌ alpha-D-Hexose 6-phosphate in the cytosol. alpha-D-Hexose 1-phosphate 1,6-phosphomutase (EC 5.4.2.2, 2.7.5.1), encoded by k141_226_7813_9384.
- Maltose + Amylotriose ⇌ D-Glucose + Maltotetraose in the cytosol. Amylomaltase (maltotriose) (EC 3.2.1.33, 2.4.1.25, 2.4.1.3), encoded by k141_206_3579_5549.
- Maltose + Maltotetraose ⇌ D-Glucose + Maltopentaose in the cytosol. Amylomaltase (maltotetraose) (EC 3.2.1.33, 2.4.1.25, 2.4.1.3), encoded by k141_206_3579_5549.
- Maltose + Maltopentaose ⇌ D-Glucose + Maltohexaose in the cytosol. Amylomaltase (maltopentaose) (EC 3.2.1.33, 2.4.1.25, 2.4.1.3), encoded by k141_206_3579_5549.
- Maltose + Maltohexaose ⇌ D-Glucose + Maltoheptaose in the cytosol. Amylomaltase (maltohexaose) (EC 3.2.1.33, 2.4.1.25, 2.4.1.3), encoded by k141_206_3579_5549.
- Glucose-1-phosphate ⇌ beta-D-Glucose 6-phosphate in the cytosol. alpha-D-glucose 1,6-phosphomutase (EC 5.4.2.2, 2.7.5.1), encoded by k141_226_7813_9384.
- Ribose 1-phosphate ⇌ alpha-D-Ribose 5-phosphate in the cytosol. D-Ribose 1,5-phosphomutase (EC 5.4.2.2, 2.7.5.1), encoded by k141_226_7813_9384.